Pichia stipitis (ModelSEED/ModelSEEDDatabase): Reactions with no subsystem
Organism: Scheffersomyces stipitis
44 reactions.

1. PICST_27980, PICST_29252, PICST_67803, PICST_68558 (1333)
   PICST_27980 [c] + PICST_29252 [c] + PICST_67803 [c] + PICST_68558 [c] → PICST 27980:PICST 29252:PICST 67803:PICST 68558 [p]

2. PICST_28240, PICST_34146, PICST_34242, PICST_37912, PICST_40538, PICST_43548, PICST_45576, PICST_46661, PICST_47067, PICST_48804, PICST_53602, PICST_58607, PICST_60409, PICST_61635, PICST_62535, PICST_65363, PICST_66237, PICST_73507, PICST_74652, PICST_75374, PICST_77977, PICST_80709, PICST_82840, PICST_85953, PICST_87046, PICST_87381, PICST_88096 (1334)
   PICST_28240 [c] + PICST_34146 [c] + PICST_34242 [c] + PICST_37912 [c] + PICST_40538 [c] + PICST_43548 [c] + PICST_45576 [c] + PICST_46661 [c] + PICST_47067 [c] + PICST_48804 [c] + PICST_53602 [c] + PICST_58607 [c] + PICST_60409 [c] + PICST_61635 [c] + PICST_62535 [c] + PICST_65363 [c] + PICST_66237 [c] + PICST_73507 [c] + PICST_74652 [c] + PICST_75374 [c] + PICST_77977 [c] + PICST_80709 [c] + PICST_82840 [c] + PICST_85953 [c] + PICST_87046 [c] + PICST_87381 [c] + PICST_88096 [c] → PICST 28240:PICST 34146:PICST 34242:PICST 37912:PICST 40538:PICST 43548:PICST 45576:PICST 46661:PICST 47067:PICST 48804:PICST 53602:PICST 58607:PICST 60409:PICST 61635:PICST 62535:PICST 65363:PICST 66237:PICST 73507:PICST 74652:PICST 75374:PICST 77977:PICST 80709:PICST 82840:PICST 85953:PICST 87046:PICST 87381:PICST 88096 [p]

3. PICST_28452, PICST_90975 (1335)
   PICST_28452 [c] + PICST_90975 [c] → PICST 28452:PICST 90975 [p]

4. PICST_28701, PICST_89386 (1336)
   PICST_28701 [c] + PICST_89386 [c] → PICST 28701:PICST 89386 [p]

5. PICST_28965, PICST_59919 (1337)
   PICST_28965 [c] + PICST_59919 [c] → PICST 28965:PICST 59919 [p]

6. PICST_29856, PICST_70259, PICST_75662 (1338)
   PICST_29856 [c] + PICST_70259 [c] + PICST_75662 [c] → PICST 29856:PICST 70259:PICST 75662 [p]

7. PICST_30000, PICST_78481 (1339)
   PICST_30000 [c] + PICST_78481 [c] → PICST 30000:PICST 78481 [p]

8. PICST_30154, PICST_54974 (1340)
   PICST_30154 [c] + PICST_54974 [c] → PICST 30154:PICST 54974 [p]

9. PICST_30193, PICST_32846 (1341)
   PICST_30193 [c] + PICST_32846 [c] → PICST 30193:PICST 32846 [p]

10. PICST_30658, PICST_34043, PICST_34779, PICST_40682, PICST_52157, PICST_55030, PICST_63206, PICST_66970, PICST_74461, PICST_86981, PICST_90280 (1342)
   PICST_30658 [c] + PICST_34043 [c] + PICST_34779 [c] + PICST_40682 [c] + PICST_52157 [c] + PICST_55030 [c] + PICST_63206 [c] + PICST_66970 [c] + PICST_74461 [c] + PICST_86981 [c] + PICST_90280 [c] → PICST 30658:PICST 34043:PICST 34779:PICST 40682:PICST 52157:PICST 55030:PICST 63206:PICST 66970:PICST 74461:PICST 86981:PICST 90280 [p]

11. PICST_31787, PICST_65905, PICST_77752 (1343)
   PICST_31787 [c] + PICST_65905 [c] + PICST_77752 [c] → PICST 31787:PICST 65905:PICST 77752 [p]

12. PICST_32799, PICST_46658, PICST_55783 (1344)
   PICST_32799 [c] + PICST_46658 [c] + PICST_55783 [c] → PICST 32799:PICST 46658:PICST 55783 [p]

13. PICST_33494, PICST_37815 (1345)
   PICST_33494 [c] + PICST_37815 [c] → PICST 33494:PICST 37815 [p]

14. PICST_35546, PICST_84949 (1346)
   PICST_35546 [c] + PICST_84949 [c] → PICST 35546:PICST 84949 [p]

15. PICST_36697, PICST_82428 (1347)
   PICST_36697 [c] + PICST_82428 [c] → PICST 36697:PICST 82428 [p]

16. PICST_38184, PICST_67249, PICST_86938 (1348)
   PICST_38184 [c] + PICST_67249 [c] + PICST_86938 [c] → PICST 38184:PICST 67249:PICST 86938 [p]

17. PICST_40180, PICST_55334, PICST_87778 (1349)
   PICST_40180 [c] + PICST_55334 [c] + PICST_87778 [c] → PICST 40180:PICST 55334:PICST 87778 [p]

18. PICST_40259, PICST_84352 (1350)
   PICST_40259 [c] + PICST_84352 [c] → PICST 40259:PICST 84352 [p]

19. PICST_44816, PICST_45522, PICST_68997 (1351)
   PICST_44816 [c] + PICST_45522 [c] + PICST_68997 [c] → PICST 44816:PICST 45522:PICST 68997 [p]

20. PICST_44973, PICST_80460 (1352)
   PICST_44973 [c] + PICST_80460 [c] → PICST 44973:PICST 80460 [p]

21. PICST_46658, PICST_89338 (1353)
   PICST_46658 [c] + PICST_89338 [c] → PICST 46658:PICST 89338 [p]

22. PICST_48736, PICST_70693 (1354)
   PICST_48736 [c] + PICST_70693 [c] → PICST 48736:PICST 70693 [p]

23. PICST_50416, PICST_66251, PICST_35527, PICST_35330 (1355)
   PICST_50416 [c] + PICST_66251 [c] + PICST_35527 [c] + PICST_35330 [c] → PICST 50416:PICST 66251:PICST 35527:PICST 35330 [p]

24. PICST_52015, PICST_87495 (1356)
   PICST_52015 [c] + PICST_87495 [c] → PICST 52015:PICST 87495 [p]

25. PICST_55523, PICST_83878 (1357)
   PICST_55523 [c] + PICST_83878 [c] → PICST 55523:PICST 83878 [p]

26. PICST_57049, PICST_76151 (1358)
   PICST_57049 [c] + PICST_76151 [c] → PICST 57049:PICST 76151 [p]

27. PICST_58872, PICST_82710 (1359)
   PICST_58872 [c] + PICST_82710 [c] → PICST 58872:PICST 82710 [p]

28. PICST_59054, PICST_64487 (1360)
   PICST_59054 [c] + PICST_64487 [c] → PICST 59054:PICST 64487 [p]

29. PICST_61618, PICST_77216 (1361)
   PICST_61618 [c] + PICST_77216 [c] → PICST 61618:PICST 77216 [p]

30. PICST_66237, PICST_73507, PICST_75374, PICST_88096, PICST_82840, PICST_66237, PICST_73507, PICST_75374, PICST_34146, PICST_77977, PICST_87381, PICST_74652, PICST_34146, PICST_77977, PICST_87381, PICST_45576, PICST_66237, PICST_73507, PICST_75374, PICST_34146, PICST_77977, PICST_87381 (1362)
   PICST_66237 [c] + PICST_73507 [c] + PICST_75374 [c] + PICST_88096 [c] + PICST_82840 [c] + PICST_66237 [c] + PICST_73507 [c] + PICST_75374 [c] + PICST_34146 [c] + PICST_77977 [c] + PICST_87381 [c] + PICST_74652 [c] + PICST_34146 [c] + PICST_77977 [c] + PICST_87381 [c] + PICST_45576 [c] + PICST_66237 [c] + PICST_73507 [c] + PICST_75374 [c] + PICST_34146 [c] + PICST_77977 [c] + PICST_87381 [c] → PICST 66237:PICST 73507:PICST 75374:PICST 88096:PICST 82840:PICST 66237:PICST 73507:PICST 75374:PICST 34146:PICST 77977:PICST 87381:PICST 74652:PICST 34146:PICST 77977:PICST 87381:PICST 45576:PICST 66237:PICST 73507:PICST 75374:PICST 34146:PICST 77977:PICST 87381 [p]

31. PICST_66237, PICST_73507, PICST_75374, PICST_88096, PICST_82840, PICST_66237, PICST_73507, PICST_75374, PICST_34146, PICST_77977, PICST_87381, PICST_74652, PICST_34146, PICST_77977, PICST_87381, PICST_45576, PICST_66237, PICST_73507, PICST_75374, PICST_34146, PICST_77977, PICST_87381, PICST_85400 (1363)
   PICST_66237 [c] + PICST_73507 [c] + PICST_75374 [c] + PICST_88096 [c] + PICST_82840 [c] + PICST_66237 [c] + PICST_73507 [c] + PICST_75374 [c] + PICST_34146 [c] + PICST_77977 [c] + PICST_87381 [c] + PICST_74652 [c] + PICST_34146 [c] + PICST_77977 [c] + PICST_87381 [c] + PICST_45576 [c] + PICST_66237 [c] + PICST_73507 [c] + PICST_75374 [c] + PICST_34146 [c] + PICST_77977 [c] + PICST_87381 [c] + PICST_85400 [c] → PICST 66237:PICST 73507:PICST 75374:PICST 88096:PICST 82840:PICST 66237:PICST 73507:PICST 75374:PICST 34146:PICST 77977:PICST 87381:PICST 74652:PICST 34146:PICST 77977:PICST 87381:PICST 45576:PICST 66237:PICST 73507:PICST 75374:PICST 34146:PICST 77977:PICST 87381:PICST 85400 [p]

32. PICST_66961, PICST_69303 (1364)
   PICST_66961 [c] + PICST_69303 [c] → PICST 66961:PICST 69303 [p]

33. PICST_66973, PICST_70563 (1365)
   PICST_66973 [c] + PICST_70563 [c] → PICST 66973:PICST 70563 [p]

34. PICST_68238, PICST_80322 (1366)
   PICST_68238 [c] + PICST_80322 [c] → PICST 68238:PICST 80322 [p]

35. PICST_71487, PICST_72398 (1367)
   PICST_71487 [c] + PICST_72398 [c] → PICST 71487:PICST 72398 [p]

36. PICST_71674, PICST_83803 (1368)
   PICST_71674 [c] + PICST_83803 [c] → PICST 71674:PICST 83803 [p]

37. PICST_76226, PICST_76559, PICST_76018, PICST_82538, PICST_88630, PICST_31688, PICST_71972, PICST_58506, PICST_44890, PICST_46630, PICST_65836, PICST_72822, PICST_68160, PICST_84570, PICST_62206, PICST_79236, PICST_90638, PICST_74163, PICST_80821, PICST_69376, PICST_85822, PICST_75097, PICST_81272, PICST_66598, PICST_75518 (1369)
   PICST_76226 [c] + PICST_76559 [c] + PICST_76018 [c] + PICST_82538 [c] + PICST_88630 [c] + PICST_31688 [c] + PICST_71972 [c] + PICST_58506 [c] + PICST_44890 [c] + PICST_46630 [c] + PICST_65836 [c] + PICST_72822 [c] + PICST_68160 [c] + PICST_84570 [c] + PICST_62206 [c] + PICST_79236 [c] + PICST_90638 [c] + PICST_74163 [c] + PICST_80821 [c] + PICST_69376 [c] + PICST_85822 [c] + PICST_75097 [c] + PICST_81272 [c] + PICST_66598 [c] + PICST_75518 [c] → PICST 76226:PICST 76559:PICST 76018:PICST 82538:PICST 88630:PICST 31688:PICST 71972:PICST 58506:PICST 44890:PICST 46630:PICST 65836:PICST 72822:PICST 68160:PICST 84570:PICST 62206:PICST 79236:PICST 90638:PICST 74163:PICST 80821:PICST 69376:PICST 85822:PICST 75097:PICST 81272:PICST 66598:PICST 75518 [p]

38. PICST_79135, PICST_89873 (1370)
   PICST_79135 [c] + PICST_89873 [c] → PICST 79135:PICST 89873 [p]

39. PICST_80434, PICST_83093 (1371)
   PICST_80434 [c] + PICST_83093 [c] → PICST 80434:PICST 83093 [p]

40. PICST_80966, PICST_85125 (1372)
   PICST_80966 [c] + PICST_85125 [c] → PICST 80966:PICST 85125 [p]

41. PICST_82367, PICST_52887, PICST_54032, PICST_66830, PICST_67138, PICST_71824, PICST_75017, PICST_85761, PICST_90881, PICST_52887, PICST_54032, PICST_66830, PICST_67138, PICST_71824, PICST_75017, PICST_85761, PICST_85543, PICST_85807, PICST_52887, PICST_54032, PICST_66830, PICST_71824, PICST_75017, PICST_85761 (1373)
   PICST_82367 [c] + PICST_52887 [c] + PICST_54032 [c] + PICST_66830 [c] + PICST_67138 [c] + PICST_71824 [c] + PICST_75017 [c] + PICST_85761 [c] + PICST_90881 [c] + PICST_52887 [c] + PICST_54032 [c] + PICST_66830 [c] + PICST_67138 [c] + PICST_71824 [c] + PICST_75017 [c] + PICST_85761 [c] + PICST_85543 [c] + PICST_85807 [c] + PICST_52887 [c] + PICST_54032 [c] + PICST_66830 [c] + PICST_71824 [c] + PICST_75017 [c] + PICST_85761 [c] → PICST 82367:PICST 52887:PICST 54032:PICST 66830:PICST 67138:PICST 71824:PICST 75017:PICST 85761:PICST 90881:PICST 52887:PICST 54032:PICST 66830:PICST 67138:PICST 71824:PICST 75017:PICST 85761:PICST 85543:PICST 85807:PICST 52887:PICST 54032:PICST 66830:PICST 71824:PICST 75017:PICST 85761 [p]

42. PICST_84331, PICST_90811 (1374)
   PICST_84331 [c] + PICST_90811 [c] → PICST 84331:PICST 90811 [p]

43. PICST_85181, PICST_90724 (1375)
   PICST_85181 [c] + PICST_90724 [c] → PICST 85181:PICST 90724 [p]

44. PICST_85761, PICST_31786, PICST_32083, PICST_67138, PICST_83848, PICST_90881, PICST_82776, PICST_84044 (1376)
   PICST_85761 [c] + PICST_31786 [c] + PICST_32083 [c] + PICST_67138 [c] + PICST_83848 [c] + PICST_90881 [c] + PICST_82776 [c] + PICST_84044 [c] → PICST 85761:PICST 31786:PICST 32083:PICST 67138:PICST 83848:PICST 90881:PICST 82776:PICST 84044 [p]